A KEGG organism pathway
Organism: Janthinobacterium sp. Marseille (Prokaryotes > Bacteria > Betaproteobacteria > Janthinobacterium)
Projected from a reference pathway through KEGG orthologs, so not all of it need apply to this organism.
Only part of this genome's gene assignments is listed here.

Reactions:
2-Hydroxy-2,4-pentadienoate => 4-Hydroxy-2-oxopentanoate. 2-Hydroxy-2,4-pentadienoate + H2O <=> 4-Hydroxy-2-oxopentanoate (R02601, EC 4.2.1.80). Catalysed by 2-keto-4-pentenoate hydratase: mhpD (mma_0313).

This pathway is Dioxin degradation - Janthinobacterium sp. Marseille.
KEGG pathway mms00621
Class: Metabolism > Xenobiotics biodegradation and metabolism
